One subsystem of KBase model GCF_000157355.2, a genome-scale metabolic model of Enterococcus casseliflavus EC20: 3 reactions and 3 genes.
The model file names no subsystems; reactions are grouped by the subsystem or pathway that their identifiers have in BiGG, VMH, KEGG or MetaCyc, so a group may be only a fragment of its pathway.

- ATP + L-Alanine + UDP-MurNAc → ADP + Phosphate + H+ + UDP-N-acetylmuramoyl-L-alanine in the cytosol. UDP-N-acetylmuramate:L-alanine ligase (ADP-forming) (EC 6.3.2.8), encoded by ECBG_RS07385.
- ATP + D-Glutamate + UDP-N-acetylmuramoyl-L-alanine → ADP + Phosphate + H+ + UDP-N-acetylmuramoyl-L-alanyl-D-glutamate in the cytosol. UDP-N-acetylmuramoyl-L-alanine:D-glutamate ligase(ADP-forming) (EC 6.3.2.9), encoded by ECBG_RS11660.
- L-Glutamate ⇌ D-Glutamate in the cytosol. glutamate racemase (EC 5.1.1.3), encoded by ECBG_RS08345.

Subsystem: D-Glutamine and D-glutamate metabolism